target_model_Cluster09_nrps_t1pks (kaist-sbml/gem): alpha-Linolenic acid metabolism
Organism: an organism or community that the file does not name
7 reactions and 22 genes.

reaction | equation | compartment | EC | gene rule | PMID
rxn07679 | trans-2-Enoyl-OPC8-CoA + H2O <-> 3-Hydroxy-OPC8-CoA | cytoplasm | - | SAP1_RS07250 or SAP1_RS12150 or SAP1_RS37175 or SAP1_RS06730 or SAP1_RS32015 or SAP1_RS04095 | -
rxn07678 | trans-2-Enoyl-OPC8-CoA + FADH2 <-> FAD + OPC8-CoA | cytoplasm | - | SAP1_RS19200 | -
rxn07682 | FADH2 + trans-2-Enoyl-OPC6-CoA <-> OPC6-CoA + FAD | cytoplasm | - | SAP1_RS19200 | -
rxn07649 | H2O + phosphatidylcholine <-> 1-Acyl-sn-glycero-3-phosphocholine + alpha-linolenate | cytoplasm | - | SAP1_RS29895 or SAP1_RS05900 or SAP1_RS17315 or SAP1_RS36460 or SAP1_RS11110 or SAP1_RS35725 or SAP1_RS20135 or SAP1_RS10390 or SAP1_RS37660 or SAP1_RS32870 or SAP1_RS10980 or SAP1_RS08710 or SAP1_RS18205 or SAP1_RS33890 or SAP1_RS26820 | -
rxn07683 | trans-2-Enoyl-OPC6-CoA + H2O <-> 3-Hydroxy-OPC6-CoA | cytoplasm | - | SAP1_RS07250 or SAP1_RS12150 or SAP1_RS37175 or SAP1_RS06730 or SAP1_RS32015 or SAP1_RS04095 | -
rxn07686 | trans-2-Enoyl-OPC4-CoA + FADH2 <-> FAD + OPC4-CoA | cytoplasm | - | SAP1_RS19200 | -
rxn07687 | trans-2-Enoyl-OPC4-CoA + H2O <-> 3-Hydroxy-OPC4-CoA | cytoplasm | - | SAP1_RS07250 or SAP1_RS12150 or SAP1_RS37175 or SAP1_RS06730 or SAP1_RS32015 or SAP1_RS04095 | -